One subsystem of Pichia pastoris genome-scale metabolic model (EricAntonGarcia/AlgorithmsRPP), a genome-scale metabolic model of Komagataella pastoris: 153 reactions and 27 genes.

- average acyl-coa [cytosol] ⇌ average acyl-coa [mitochondria]. Average fatty acyl-CoA transport into mitochondria, no gene assigned.
- average fatty acid [cytosol] ⇌ average fatty acid [mitochondria]. Average fatty acid transport into mitochondria, no gene assigned.
- cardiolipin, yeast-specific [mitochondria] ⇌ cardiolipin, yeast-specific [cytosol]. Cardiolipin transport to cytosol for phospholipid composition, no gene assigned.
- 3-carboxy-4-methyl-2-oxopentanoate [cytosol] ⇌ 3-carboxy-4-methyl-2-oxopentanoate [mitochondria]. 3-Carboxy-4-methyl-2-oxopentanoate transport, diffusion, mitochondrial, no gene assigned.
- 4-aminobutanal [cytosol] ⇌ 4-aminobutanal [mitochondria]. 4-aminobutanal mitochondrial transport via diffusion, no gene assigned.
- 4-aminobutanoate [cytosol] ⇌ 4-aminobutanoate [mitochondria]. 4-aminobutanoate mitochondrial transport via diffusion, no gene assigned.
- 4-hydroxy-2-oxoglutarate [cytosol] ⇌ 4-hydroxy-2-oxoglutarate [mitochondria]. 4-hydroxy-2-oxoglutarate mitochondrial transport via diffusion, no gene assigned.
- trans-4-hydroxy-l-proline [cytosol] ⇌ trans-4-hydroxy-l-proline [mitochondria]. trans-4-hydroxy-L-proline mitochondrial transport via diffusion, no gene assigned.
- adenine [cytosol] ⇌ adenine [mitochondria]. adenine reversible transport, mitochondria, no gene assigned.
- h+ [cytosol] + l-arginine [cytosol] → h+ [mitochondria] + l-arginine [mitochondria]. arginine mitochondrial transport via proton symport, no gene assigned.
- h+ [cytosol] + l-asparagine [cytosol] → h+ [mitochondria] + l-asparagine [mitochondria]. asparagine mitochondrial transport via proton transport, no gene assigned.
- l-asparagine [cytosol] ⇌ l-asparagine [mitochondria]. L-asparagine transport, mitochondrial, encoded by PAS_chr3_0434.
- l-erythro-4-hydroxyglutamate [cytosol] ⇌ l-erythro-4-hydroxyglutamate [mitochondria]. L-erythro-4-hydroxyglutamate mitochondrial transport via diffusion, no gene assigned.
- d-erythrose 4-phosphate [cytosol] ⇌ d-erythrose 4-phosphate [mitochondria]. D-erythrose 4-phosphate mtiochondrial transport via diffusion, no gene assigned.
- formate [mitochondria] → formate [cytosol]. Formate transport, nuclear, no gene assigned.
- h+ [cytosol] + guanosine [cytosol] → h+ [mitochondria] + guanosine [mitochondria]. guanosine facilated transport in mitochondria, no gene assigned.
- guanine [cytosol] ⇌ guanine [mitochondria]. guanine mitochondrial transport via diffusion, no gene assigned.
- indole-3-acetate [cytosol] ⇌ indole-3-acetate [mitochondria]. indole-3-acetate mitochondrial transport via diffusion, no gene assigned.
- h+ [cytosol] + l-lactate [cytosol] → h+ [mitochondria] + l-lactate [mitochondria]. L-lactate transport, mitochondrial, no gene assigned.
- h+ [cytosol] + l-lysine [cytosol] → h+ [mitochondria] + l-lysine [mitochondria]. Lysine mitochondrial transport via proton symport, no gene assigned.
- h+ [cytosol] + l-histidine [cytosol] → h+ [mitochondria] + l-histidine [mitochondria]. histidine mitochondrial transport via proton symport, no gene assigned.
- h+ [cytosol] + nicotinamide d-ribonucleotide [cytosol] → h+ [mitochondria] + nicotinamide d-ribonucleotide [mitochondria]. NMN mitochondrial transport via proton symport, no gene assigned.
- pantetheine 4'-phosphate [cytosol] ⇌ pantetheine 4'-phosphate [mitochondria]. panthetheine 4'-phosphate reversible mitochondrial transport, no gene assigned.
- adenosine 3',5'-bisphosphate [cytosol] ⇌ adenosine 3',5'-bisphosphate [mitochondria]. Adenosine 3',5'-bisphosphate mitochondrial transport, no gene assigned.
- h+ [cytosol] + l-phenylalanine [cytosol] → h+ [mitochondria] + l-phenylalanine [mitochondria]. Phenylalanine mitochondrial transport via proton symport, no gene assigned.
- 5-phospho-alpha-d-ribose 1-diphosphate [cytosol] ⇌ 5-phospho-alpha-d-ribose 1-diphosphate [mitochondria]. PRPP reversible transport, mitochondrial, no gene assigned.
- quinolinate [cytosol] ⇌ quinolinate [mitochondria]. Quinolinate reversible mitochondrial transport, no gene assigned.
- riboflavin [cytosol] → riboflavin [mitochondria]. Riboflavin reversible mitochondrial transport, no gene assigned.
- h+ [cytosol] + l-tryptophan [cytosol] → h+ [mitochondria] + l-tryptophan [mitochondria]. tryptophan mitochondrial transport via proton symport, no gene assigned.
- farnesyl diphosphate [cytosol] ⇌ farnesyl diphosphate [mitochondria]. Farnesyl diphosphate transport into mitochondria, no gene assigned.
- 2-dehydro-3-deoxy-d-arabino-heptonate 7-phosphate [cytosol] ⇌ 2-dehydro-3-deoxy-d-arabino-heptonate 7-phosphate [mitochondria]. 2-Dehydro-3-deoxy-D-arabino-heptonate7-phohsphate mitochondrial transport via diffusion, no gene assigned.
- 2-oxoadipate [mitochondria] → 2-oxoadipate [cytosol]. 2-oxoadipate transport out of mitochondria via diffusion, no gene assigned.
- 2-oxoglutarate [cytosol] + 2-oxoadipate [mitochondria] ⇌ 2-oxoglutarate [mitochondria] + 2-oxoadipate [cytosol]. 2-oxoadipate shuttle (cytosol/mitochondria), encoded by PAS_chr3_0040.
- 2-oxoglutarate [mitochondria] + oxaloglutarate [cytosol] ⇌ 2-oxoglutarate [cytosol] + oxaloglutarate [mitochondria]. 2-oxodicarboylate transporter, mitochondrial, encoded by PAS_chr3_0040.
- l-malate [cytosol] + 2-oxoglutarate [mitochondria] → 2-oxoglutarate [cytosol] + l-malate [mitochondria]. alpha-ketoglutarate/malate transporter, encoded by PAS_chr3_0040.
- l-malate [cytosol] + succinate [mitochondria] ⇌ l-malate [mitochondria] + succinate [cytosol]. malate/succinate mitochondrial shuttle, encoded by PAS_chr1-1_0401 or PAS_chr4_0877.
- l-malate [mitochondria] + citrate [cytosol] ⇌ l-malate [cytosol] + citrate [mitochondria]. citrate transport, mitochondrial, encoded by PAS_chr3_0177 or PAS_chr1-4_0420 or PAS_chr3_0769.
- citrate [cytosol] + phosphoenolpyruvate [mitochondria] ⇌ phosphoenolpyruvate [cytosol] + citrate [mitochondria]. citrate transport, mitochondrial, encoded by PAS_chr3_0177.
- isocitrate [mitochondria] + citrate [cytosol] ⇌ isocitrate [cytosol] + citrate [mitochondria]. citrate transport, mitochondrial, encoded by PAS_chr3_0177 or PAS_chr3_0769.
- phosphate [mitochondria] + l-malate [cytosol] → phosphate [cytosol] + l-malate [mitochondria]. malate transport, mitochondrial, encoded by PAS_chr1-1_0402 or PAS_chr4_0877.
- phosphate [mitochondria] + succinate [cytosol] → phosphate [cytosol] + succinate [mitochondria]. succinate transport, mitochondrial, encoded by PAS_chr4_0877.
- fumarate [mitochondria] + succinate [cytosol] → succinate [mitochondria] + fumarate [cytosol]. succinate-fumarate transport, mitochondrial, encoded by PAS_chr4_0877 or PAS_chr4_0688 or PAS_chr2-1_0166.
- FADH2 [mitochondria] + fumarate [cytosol] → FAD [mitochondria] + succinate [cytosol]. fumarate reductase, cytosolic/mitochondrial (EC 1.3.99.1), encoded by PAS_chr3_0225.
- h+ [cytosol] + 3-(4-hydroxyphenyl)pyruvate [cytosol] → h+ [mitochondria] + 3-(4-hydroxyphenyl)pyruvate [mitochondria]. 3-(4-hydroxyphenyl)pyruvate mitochondrial transport via proton symport, no gene assigned.
- 3-hexaprenyl-4-hydroxybenzoate [cytosol] ⇌ 3-hexaprenyl-4-hydroxybenzoate [mitochondria]. 3-Octaprenyl-4-hydroxybenzoate mitochondrial transport, no gene assigned.
- 4-aminobenzoate [cytosol] ⇌ 4-aminobenzoate [mitochondria]. 4-Aminobenzoate mitochondrial transport via diffusion, no gene assigned.
- o-acetylcarnitine [cytosol] → o-acetylcarnitine [mitochondria]. O-acetylcarnintine transport into mitochondria via diffusion, no gene assigned.
- ADP [cytosol] + ATP [mitochondria] → ATP [cytosol] + ADP [mitochondria]. ADP/ATP transporter, mitochondrial, encoded by PAS_chr4_0210.
- carnitine [mitochondria] → carnitine [cytosol]. L-carnitine transport out of mitochondria via diffusion, no gene assigned.
- dihydroneopterin [cytosol] ⇌ dihydroneopterin [mitochondria]. dhnpt mitochondrial transport (EC 5.1.99.), no gene assigned.
- dihydropteroate [cytosol] ⇌ dihydropteroate [mitochondria]. Dihydropteroate mitochondrial transport via diffusion, no gene assigned.
- h+ [cytosol] + d-lactate [cytosol] → h+ [mitochondria] + d-lactate [mitochondria]. D-lactate transport, mitochondrial, no gene assigned.
- pyruvate [mitochondria] + d-lactate [cytosol] ⇌ pyruvate [cytosol] + d-lactate [mitochondria]. D-lactate/pyruvate antiport, mitochondrial, no gene assigned.
- h+ [cytosol] + pyruvate [cytosol] → h+ [mitochondria] + pyruvate [mitochondria]. pyruvate mitochondrial transport via proton symport, no gene assigned.
- glycolaldehyde [cytosol] ⇌ glycolaldehyde [mitochondria]. glycoaldehyde mitochondrial transport, no gene assigned.
- indole-3-acetaldehyde [cytosol] ⇌ indole-3-acetaldehyde [mitochondria]. indole-3-acetaldehyde mitochondrial transport via diffusion, no gene assigned.
- (r)-pantoate [cytosol] ⇌ (r)-pantoate [mitochondria]. pantothenate mitochondrial transport, no gene assigned.
- phosphatidate, yeast-specific [cytosol] ⇌ phosphatidate, yeast-specific [mitochondria]. phosphatidate reversible transport, mitochondrial, yeast-specific, no gene assigned.
- h+ [cytosol] + phosphate [cytosol] ⇌ h+ [mitochondria] + phosphate [mitochondria]. phosphate transporter, mitochondrial, encoded by PAS_chr1-4_0615.
- 2-methylbutanal [cytosol] ⇌ 2-methylbutanal [mitochondria]. 2-Methylbutanal transport (mitochondrial), no gene assigned.
- 2-methyl-1-butanol [cytosol] ⇌ 2-methyl-1-butanol [mitochondria]. 2-methyl-1-butanol transport (mitochondrial), no gene assigned.
- 2-methylpropanal [cytosol] ⇌ 2-methylpropanal [mitochondria]. 2-methylpropanal transport (mitochondrial), no gene assigned.
- 3-hexaprenyl-4,5-dihydroxybenzoate [cytosol] ⇌ 3-hexaprenyl-4,5-dihydroxybenzoate [mitochondria]. 3-Hexaprenyl-4,5-dihydroxybenzoate transport, mitochondrial, no gene assigned.
- 3-methylbutanal [cytosol] ⇌ 3-methylbutanal [mitochondria]. 3-methylbutanal transport (mitochondrial), no gene assigned.
- 2 h+ [cytosol] + CTP [cytosol] + CMP [mitochondria] → 2 h+ [mitochondria] + CMP [cytosol] + CTP [mitochondria]. CTP/CMP antiport, encoded by PAS_chr1-4_0423.
- isoamyl alcohol [cytosol] ⇌ isoamyl alcohol [mitochondria]. isoamyl alcohol transport (mitochondrial), no gene assigned.
- isobutyl alcohol [cytosol] ⇌ isobutyl alcohol [mitochondria]. isobutyl alcohol transport (mitochondrial), no gene assigned.
- indole-3-ethanol [cytosol] ⇌ indole-3-ethanol [mitochondria]. Tryptophol transport (mitochondrial), no gene assigned.
- isopentenyl diphosphate [cytosol] ⇌ isopentenyl diphosphate [mitochondria]. Isopentenyl diphosphate transport, mitochondrial, no gene assigned.
- phenylacetaldehyde [cytosol] ⇌ phenylacetaldehyde [mitochondria]. Phenylacetaldehyde transport (mitochondrial), no gene assigned.
- All trans Pentaprenyl diphosphate [cytosol] ⇌ All trans Pentaprenyl diphosphate [mitochondria]. all-trans-Pentaprenyl diphosphate transport, mitochondrial, no gene assigned.
- l-glutamate [cytosol] → l-glutamate [mitochondria]. Glutamate transport (uniporter), mitochondrial, encoded by PAS_chr3_0434.
- thiamine diphosphate [cytosol] → thiamine diphosphate [mitochondria]. Thiamine diphosphate transport, mitochondria, encoded by PAS_chr3_0756.
- 10-formyltetrahydrofolate [cytosol] ⇌ 10-formyltetrahydrofolate [mitochondria]. 10-Formyltetrahydrofolate mitochondrial transport via diffusion, no gene assigned.
- 5-methyltetrahydrofolate [cytosol] ⇌ 5-methyltetrahydrofolate [mitochondria]. 5-Methyltetrahydrofolate mitochondrial transport via diffusion, no gene assigned.
- l-glutamine [cytosol] ⇌ l-glutamine [mitochondria]. L-glutamine transport via electroneutral transporter, encoded by PAS_chr3_0434.
- glycine [cytosol] ⇌ glycine [mitochondria]. glycine passive transport to mitochondria, encoded by PAS_chr3_0434.
- propionate [cytosol] ⇌ propionate [mitochondria]. Propionate transport, diffusion, no gene assigned.
- tetrahydrofolate [cytosol] ⇌ tetrahydrofolate [mitochondria]. 5,6,7,8-Tetrahydrofolate transport, diffusion, mitochondrial, no gene assigned.
- l-valine [cytosol] → l-valine [mitochondria]. Valine reversible mitochondrial transport, encoded by PAS_chr3_0434.
- oxidized glutathione [cytosol] ⇌ oxidized glutathione [mitochondria]. Glutathione disulfide Mitochondrial permease, no gene assigned.
- hydrogen sulfide [mitochondria] ⇌ hydrogen sulfide [cytosol]. h2s transport (diffusion), encoded by PAS_chr1-1_0081.
- nicotinamide [cytosol] ⇌ nicotinamide [mitochondria]. Nicotinamine Mitochondrial permease, no gene assigned.
- o-acetyl-l-homoserine [cytosol] ⇌ o-acetyl-l-homoserine [mitochondria]. O-acetyl-L-homoserine mitochondrial permease, no gene assigned.
- l-homoserine [mitochondria] ⇌ l-homoserine [cytosol]. L-homoserine mitochondrial permease, no gene assigned.
- orotate [cytosol] ⇌ orotate [mitochondria]. orotate mitochondrial permease, no gene assigned.
- l-methionine [mitochondria] → l-methionine [cytosol]. L-methionine mitochondrial permease, encoded by PAS_chr3_0434.
- l-tryptophan [cytosol] → l-tryptophan [mitochondria]. L-tryptophan transport, encoded by PAS_chr3_0434.
- l-tyrosine [cytosol] → l-tyrosine [mitochondria]. L-tyrosine transport, encoded by PAS_chr3_0434.
- l-cysteine [cytosol] ⇌ l-cysteine [mitochondria]. L-cysteine mitochondrial permease, encoded by PAS_chr3_0434.
- sulfur [cytosol] ⇌ sulfur [mitochondria]. sulfur diffusion, no gene assigned.
- 1-pyrroline-5-carboxylate [mitochondria] ⇌ 1-pyrroline-5-carboxylate [cytosol]. 1-Pyrroline-5-carboxylate transport into mitochondria, no gene assigned.
- 4-methyl-2-oxopentanoate [cytosol] ⇌ 4-methyl-2-oxopentanoate [mitochondria]. 4-Methyl-2-oxopentanoate transport into mitochondria, no gene assigned.
- 5,10-methenyltetrahydrofolate [cytosol] ⇌ 5,10-methenyltetrahydrofolate [mitochondria]. 5,10-methenyltetrahydrofolate mitochondrial permease, no gene assigned. Closed in the default model.
- reduced glutathione [mitochondria] ⇌ reduced glutathione [cytosol]. Glutathione transport into mitochondria, no gene assigned.
- o-acetyl-l-serine [cytosol] ⇌ o-acetyl-l-serine [mitochondria]. O-acetyl-L-serine mitochondrial permease, no gene assigned.
- n-acetylornithine [cytosol] ⇌ n-acetylornithine [mitochondria]. N2-acetyl-L-ornithine mitochondrial permease, no gene assigned. Closed in the default model.
- acetoacetate [cytosol] ⇌ acetoacetate [mitochondria]. acetoacetate mitochondrial membrane diffusion, no gene assigned.
- nad+ [cytosol] ⇌ nad+ [mitochondria]. Mitochondrial NAD+ transporter, involved in the transport of NAD+ into the mitochondria, encoded by PAS_chr2-1_0419 or PAS_chr3_0099.
- fe2+ [cytosol] ⇌ fe2+ [mitochondria]. Fe2 transport into mitochondria via diffusion, no gene assigned.
- (s)-dihydroorotate [cytosol] ⇌ (s)-dihydroorotate [mitochondria]. dihydroorotate mitochondrial permease, no gene assigned.
- l-threonine [cytosol] → l-threonine [mitochondria]. L-threonine mitochondrial permease, encoded by PAS_chr3_0434.
- 2-(alpha-hydroxyethyl)thiamine diphosphate [cytosol] ⇌ 2-(alpha-hydroxyethyl)thiamine diphosphate [mitochondria]. Mitochondrial membrane transporter, encoded by PAS_chr3_0756.
- (s)-methylmalonate semialdehyde [cytosol] ⇌ (s)-methylmalonate semialdehyde [mitochondria]. (S)-Methylmalonate semialdehyde transport to the mitochondria, no gene assigned.
- acetyl-coa [mitochondria] ⇌ acetyl-coa [cytosol]. Acetyl-CoA mitochondrial permease, no gene assigned. Closed in the default model.
- (s)-2-acetolactate [mitochondria] ⇌ (s)-2-acetolactate [cytosol]. 2-acetolactate mitochondrial permease, no gene assigned.
- carbamoyl phosphate [cytosol] ⇌ carbamoyl phosphate [mitochondria]. carbamoyl phosphate mitochondrial permease, no gene assigned.
- coproporphyrinogen iii [cytosol] ⇌ coproporphyrinogen iii [mitochondria]. coproporphyrinogen III mitochondrial permease, no gene assigned.
- homocitrate [cytosol] ⇌ homocitrate [mitochondria]. Homocitrate transport into mitochondria, no gene assigned.
- l-lactaldehyde [cytosol] ⇌ l-lactaldehyde [mitochondria]. lactaldehyd mitochondrial permease, no gene assigned.
- l-kynurenine [cytosol] ⇌ l-kynurenine [mitochondria]. L-kynurenine mitochondrial permease, no gene assigned.
- l-serine [cytosol] → l-serine [mitochondria]. L-Serine mitochondrial permease, encoded by PAS_chr3_0434.
- trasn,trans,cis-geranylgeranyl diphosphate [cytosol] ⇌ trasn,trans,cis-geranylgeranyl diphosphate [mitochondria]. trans,trans,cis-Geranylgeranyl diphosphate transport into mitochondria, no gene assigned.
- (r)-2,3-dihydroxy-3-methylpentanoate [mitochondria] ⇌ (r)-2,3-dihydroxy-3-methylpentanoate [cytosol]. (R)-2,3-Dihydroxy-3-methylpentanoate mitochondrial transport, no gene assigned.
- 7,8-dihydrofolate [cytosol] ⇌ 7,8-dihydrofolate [mitochondria]. dihydrofolate reversible mitochondrial transport, no gene assigned.
- l-proline [cytosol] ⇌ l-proline [mitochondria]. L-proline transport, mitochondrial, encoded by PAS_chr3_0434.
- all-trans-hexaprenyl diphosphate [cytosol] ⇌ all-trans-hexaprenyl diphosphate [mitochondria]. all-trans-Hexaprenyl diphosphate Mitochondrial permease, no gene assigned.
- acyl carrier protein [mitochondria] ⇌ acyl carrier protein [cytosol]. Acyl carrier protein transport, mitochondrial, no gene assigned.
- 2-dehydropantoate [cytosol] ⇌ 2-dehydropantoate [mitochondria]. 2-Dehydropantoate mitochondrial transport, no gene assigned.
- 3-carboxy-3-hydroxy-4-methylpentanoate [cytosol] ⇌ 3-carboxy-3-hydroxy-4-methylpentanoate [mitochondria]. 2-Isopropylmalate transport, diffusion, mitochondrial, no gene assigned.
- 3-methyl-2-oxobutanoate [cytosol] ⇌ 3-methyl-2-oxobutanoate [mitochondria]. 3-methyl-2-oxobutanoate transport, diffusion, mitochondrial, no gene assigned.
- (s)-3-methyl-2-oxopentanoate [cytosol] ⇌ (s)-3-methyl-2-oxopentanoate [mitochondria]. 3-Methyl-2-oxopentanoate transport, diffusion, mitochondrial, no gene assigned.
- 4-hydroxybenzoate [cytosol] ⇌ 4-hydroxybenzoate [mitochondria]. 4-Hydroxybenzoate mitochondrial transport, no gene assigned.
- 5-aminolevulinate [cytosol] ⇌ 5-aminolevulinate [mitochondria]. 5-Aminolevulinate mitochondrial transport, no gene assigned.
- acetaldehyde [mitochondria] ⇌ acetaldehyde [cytosol]. acetaldehyde mitochondrial diffusion, no gene assigned.
- acetate [cytosol] ⇌ acetate [mitochondria]. acetate transport, mitochondrial, no gene assigned.
- s-adenosyl-l-homocysteine [cytosol] ⇌ s-adenosyl-l-homocysteine [mitochondria]. S-adenosyl-L-homocysteine reversible transport, mitochondrial, no gene assigned.
- s-adenosyl-l-methionine [cytosol] ⇌ s-adenosyl-l-methionine [mitochondria]. S-Adenosyl-L-methionine reversible transport, mitochondrial, encoded by PAS_chr3_0036.
- CO2 [cytosol] ⇌ CO2 [mitochondria]. CO2 transport (diffusion), mitochondrial, no gene assigned.
- carnitine [mitochondria] + o-acetylcarnitine [cytosol] → o-acetylcarnitine [mitochondria] + carnitine [cytosol]. carnithine-acetylcarnithine carrier, mitochondrial, encoded by PAS_chr2-2_0355.
- dihydroxyacetone phosphate [mitochondria] ⇌ dihydroxyacetone phosphate [cytosol]. dihydroxyacetone phosphate transport, mitochondrial, no gene assigned.
- ethanol [cytosol] ⇌ ethanol [mitochondria]. ethanol transport to mitochondria (diffusion), no gene assigned.
- FAD [cytosol] + FMN [mitochondria] → FMN [cytosol] + FAD [mitochondria]. FAD/FMN antiport, encoded by PAS_chr3_0429.
- glycerol 3-phosphate [cytosol] ⇌ glycerol 3-phosphate [mitochondria]. glycerol-3-phosphate shuttle, no gene assigned.
- H2O [cytosol] ⇌ H2O [mitochondria]. H2O transport, mitochondrial, no gene assigned.
- hydroxymethylglutaryl-coa [cytosol] ⇌ hydroxymethylglutaryl-coa [mitochondria]. Hydroxymethylglutaryl-CoA reversible mitochondrial transport, no gene assigned.
- ammonium [cytosol] ⇌ ammonium [mitochondria]. NH3 mitochondrial transport, no gene assigned.
- oxygen [cytosol] ⇌ oxygen [mitochondria]. O2 transport (diffusion), no gene assigned.
- h+ [cytosol] + oxaloacetate [cytosol] → h+ [mitochondria] + oxaloacetate [mitochondria]. oxaloacetate transport, mitochondrial, encoded by PAS_chr1-1_0081.
- h+ [cytosol] + ornithine [mitochondria] → h+ [mitochondria] + ornithine [cytosol]. ornithine mitochondrial transport via proton antiport, encoded by PAS_chr2-1_0530 or PAS_chr3_0100.
- protoporphyrinogen ix [cytosol] ⇌ protoporphyrinogen ix [mitochondria]. protoporphyrinogen IX mitochondrial transport, no gene assigned.
- h+ [cytosol] + GTP [cytosol] + GDP [mitochondria] → h+ [mitochondria] + GDP [cytosol] + GTP [mitochondria]. GTP/GDP translocase, mitochondrial (electroneutral), encoded by PAS_chr3_0255.
- 2-oxobutanoate [cytosol] ⇌ 2-oxobutanoate [mitochondria]. 2obut transporter (mitochondrial), no gene assigned.
- l-alanine [mitochondria] → l-alanine [cytosol]. Alanine transport from mitochondia to cytoplasm, encoded by PAS_chr3_0434.
- 2-phenylethanol [mitochondria] ⇌ 2-phenylethanol [cytosol]. 2-phenylethanol reversible transport, mitochondrial, no gene assigned.
- phosphatidylserine, yeast-specific [cytosol] ⇌ phosphatidylserine, yeast-specific [mitochondria]. phosphatidylserine mitochondrial  transport, yeast-specific, no gene assigned.
- CoA [cytosol] → CoA [mitochondria]. CoA transporter (mitochondrial), irreversible, encoded by PAS_chr1-3_0250.
- phosphatidylethanolamine, yeast-specific [cytosol] ⇌ phosphatidylethanolamine, yeast-specific [mitochondria]. phosphatidylethanolamine mitochondrial transport, yeast-specific, no gene assigned.
- 2 h+ [cytosol] + UTP [cytosol] + UMP [mitochondria] → 2 h+ [mitochondria] + UMP [cytosol] + UTP [mitochondria]. UTP/UMP antiport, encoded by PAS_chr1-4_0423.
- l-isoleucine [mitochondria] → l-isoleucine [cytosol]. Isoleucine transport from mitochondria to cytosol, encoded by PAS_chr3_0434.
- phosphate [cytosol] + hydroxide ion [mitochondria] ⇌ phosphate [mitochondria] + hydroxide ion [cytosol]. phosphate transport via hydroxide ion symport, mitochondrial, encoded by PAS_chr4_0488.
- h+ [cytosol] + l-aspartate [cytosol] → h+ [mitochondria] + l-aspartate [mitochondria]. aspartate mitochondrial transport via proton symport, no gene assigned.
- l-glutamate [cytosol] + l-aspartate [mitochondria] → l-glutamate [mitochondria] + l-aspartate [cytosol]. Aspartate-glutamate transporter, encoded by PAS_chr3_0434 or PAS_chr4_0592.

Subsystem: Transport, Mitochondrial